# Cardiolipin Biosynthesis CL(8:0/18:2(9Z,11Z)/18:2(9Z,11Z)/24:0) (SMP0241827)

Organism: Homo sapiens
Category: Metabolite Pathway / Metabolic

## Description
Cardiolipin (CL) is an important component of the inner mitochondrial membrane where it constitutes about 20% of the total lipid composition. It is essential for the optimal function of numerous enzymes that are involved in mitochondrial energy metabolism (Wikipedia). Cardiolipin biosynthesis occurs mainly in the mitochondria, but there also exists an alternative synthesis route for CDP-diacylglycerol that takes place in the endoplasmic reticulum. This second route may supplement this pathway. All membrane-localized enzymes are coloured dark green in the image. First, dihydroxyacetone phosphate (or glycerone phosphate) from glycolysis is used by the cytosolic enzyme glycerol-3-phosphate dehydrogenase [NAD(+)] to synthesize sn-glycerol 3-phosphate. Second, the mitochondrial outer membrane enzyme glycerol-3-phosphate acyltransferase esterifies an acyl-group to the sn-1 position of sn-glycerol 3-phosphate to form 1-acyl-sn-glycerol 3-phosphate (lysophosphatidic acid or LPA). Third, the enzyme 1-acyl-sn-glycerol-3-phosphate acyltransferase converts LPA into phosphatidic acid (PA or 1,2-diacyl-sn-glycerol 3-phosphate) by esterifying an acyl-group to the sn-2 position of the glycerol backbone. PA is then transferred to the inner mitochondrial membrane to continue cardiolipin synthesis. Fourth, magnesium-dependent phosphatidate cytidylyltransferase catalyzes the conversion of PA into CDP-diacylglycerol. Fifth, CDP-diacylglycerol--glycerol-3-phosphate 3-phosphatidyltransferase synthesizes phosphatidylglycerophosphate (PGP). Sixth, phosphatidylglycerophosphatase and protein-tyrosine phosphatase dephosphorylates PGP to form phosphatidylglycerol (PG). Last, cardiolipin synthase catalyzes the synthesis of cardiolipin by transferring a phosphatidyl group from a second CDP-diacylglycerol to PG. It requires a divalent metal cation cofactor.

## Proteins
Glycerol-3-phosphate dehydrogenase [NAD(+)], cytoplasmic (GPD1, P21695); 1-Acyl-sn-glycerol-3-phosphate acyltransferase epsilon (AGPAT5, Q9NUQ2); Phosphatidate cytidylyltransferase 2 (CDS2, O95674); CDP-diacylglycerol--glycerol-3-phosphate 3-phosphatidyltransferase, mitochondrial (PGS1, Q32NB8); Phosphatidylglycerophosphatase and protein-tyrosine phosphatase 1 (PTPMT1, Q8WUK0); Cardiolipin synthase (CRLS1, Q9UJA2); Glycerol-3-phosphate acyltransferase

## Genes in the diagram
GPAM

## Metabolites
(9Z,11Z)-Octadecadienoyl-CoA; Coenzyme A; Cytidine monophosphate; Cytidine triphosphate; Dihydroxyacetone phosphate; Glycerol 3-phosphate; Hydrogen Ion; LysoPA(8:0/0:0); NAD; NADH; Octanoyl-CoA; PG(16:0/16:0); Phosphate; Pyrophosphate; Water

## Reactions among these elements
1. Dihydroxyacetone phosphate + NADH => Glycerol 3-phosphate + NAD; catalysed by Glycerol-3-phosphate dehydrogenase [NAD(+)], cytoplasmic (GPD1)
2. Octanoyl-CoA + Glycerol 3-phosphate => Coenzyme A + LysoPA(8:0/0:0); catalysed by Glycerol-3-phosphate acyltransferase (GPAM)

## References
PMID 16678169, PMID 21173190, PMID 22409430, PMID 16460752, PMID 24549054, PMID 7772607, PMID 14702039, PMID 17974005